Latilactobacillus_curvatus_ELA214388_testmultiplegenomes (TheMEMOLab/SalmonMicrobialGenomeAtlas_SMGA): Starch and sucrose metabolism
Organism: Latilactobacillus curvatus
6 reactions and 8 genes.
The model file names no subsystems; reactions are grouped by the subsystem or pathway that their identifiers have in BiGG, VMH, KEGG or MetaCyc, so a group may be only a fragment of its pathway.

- H2O + Maltose => 2 D-Glucose in the cytosol. maltose glucohydrolase (EC 3.2.1.20), encoded by Latilactobacillus_curvatus_ELA214388__testmultiplegenomes.RAST.CDS.1598.
- H2O + Alpha,alpha'-Trehalose 6-phosphate <=> D-Glucose + D-Glucose 6-phosphate in the cytosol. alpha alpha Trehalose 6 phosphate phosphoglucohydrolase (EC 3.2.1.122, 3.2.1.93), encoded by Latilactobacillus_curvatus_ELA214388__testmultiplegenomes.RAST.CDS.402.
- Phosphate + Maltose <=> D-Glucose + Beta D Glucose 1 phosphate in the cytosol. Maltose phosphate 1 beta D glucosyltransferase (EC 2.4.1.8), encoded by Latilactobacillus_curvatus_ELA214388__testmultiplegenomes.RAST.CDS.1836 or Latilactobacillus_curvatus_ELA214388__testmultiplegenomes.RAST.CDS.1592.
- Phosphate + Trehalose <=> D-Glucose + Beta D Glucose 1 phosphate in the cytosol. alpha alpha Trehalose orthophosphate beta D glucosyltransferase (EC 2.4.1.64), encoded by Latilactobacillus_curvatus_ELA214388__testmultiplegenomes.RAST.CDS.1592 or Latilactobacillus_curvatus_ELA214388__testmultiplegenomes.RAST.CDS.1836.
- Beta D Glucose 1 phosphate <=> Beta D glucose 6 phosphate in the cytosol. beta D Glucose 1 phosphate 1 6 phosphomutase (EC 5.4.2.6), encoded by Latilactobacillus_curvatus_ELA214388__testmultiplegenomes.RAST.CDS.1838 or Latilactobacillus_curvatus_ELA214388__testmultiplegenomes.RAST.CDS.1591.
- H2O + Cellobiose => 2 D-Glucose in the cytosol. cellobiose glucohydrolase (EC 3.2.1.21, 3.2.1.74), encoded by Latilactobacillus_curvatus_ELA214388__testmultiplegenomes.RAST.CDS.432 or Latilactobacillus_curvatus_ELA214388__testmultiplegenomes.RAST.CDS.1161.